Organism: Acinetobacter baumannii AYE
Category: Metabolite Pathway / Metabolic
Propagated by homology from SMP0000914

Description
The synthesis of amino sugars and nucleotide sugars starts with the phosphorylation of N-Acetylmuramic acid (MurNac) through its transport from the periplasmic space to the cytoplasm. Once in the cytoplasm, MurNac and water undergo a reversible reaction catalyzed by N-acetylmuramic acid 6-phosphate etherase, producing a D-lactic acid and N-Acetyl-D-Glucosamine 6-phosphate. This latter compound can also be introduced into the cytoplasm through a phosphorylating PTS permase in the inner membrane that allows for the transport of N-Acetyl-D-glucosamine from the periplasmic space. N-Acetyl-D-Glucosamine 6-phosphate can also be obtained from chitin dependent reactions. Chitin is hydrated through a bifunctional chitinase to produce chitobiose. This in turn gets hydrated by a beta-hexosaminidase to produce N-acetyl-D-glucosamine. The latter undergoes an atp dependent phosphorylation leading to the production of N-Acetyl-D-Glucosamine 6-phosphate. N-Acetyl-D-Glucosamine 6-phosphate is then be deacetylated in order to produce Glucosamine 6-phosphate through a N-acetylglucosamine-6-phosphate deacetylase. This compound can either be isomerized or deaminated into Beta-D-fructofuranose 6-phosphate through a glucosamine-fructose-6-phosphate aminotransferase and a glucosamine-6-phosphate deaminase respectively. Glucosamine 6-phosphate undergoes a reversible reaction to glucosamine 1 phosphate through a phosphoglucosamine mutase. This compound is then acetylated through a bifunctional protein glmU to produce a N-Acetyl glucosamine 1-phosphate. N-Acetyl glucosamine 1-phosphate enters the nucleotide sugar synthesis by reacting with UTP and hydrogen ion through a bifunctional protein glmU releasing pyrophosphate and a Uridine diphosphate-N-acetylglucosamine.This compound can either be isomerized into a UDP-N-acetyl-D-mannosamine or undergo a reaction with phosphoenolpyruvic acid through UDP-N-acetylglucosamine 1-carboxyvinyltransferase releasing a phosphate and a UDP-N-Acetyl-alpha-D-glucosamine-enolpyruvate. UDP-N-acetyl-D-mannosamine undergoes a NAD dependent dehydrogenation through a UDP-N-acetyl-D-mannosamine dehydrogenase, releasing NADH, a hydrogen ion and a UDP-N-Acetyl-alpha-D-mannosaminuronate, This compound is then used in the production of enterobacterial common antigens. UDP-N-Acetyl-alpha-D-glucosamine-enolpyruvate is reduced through a NADPH dependent UDP-N-acetylenolpyruvoylglucosamine reductase, releasing a NADP and a UDP-N-acetyl-alpha-D-muramate. This compound is involved in the D-glutamine and D-glutamate metabolism.

Pathway: Amino Sugar and Nucleotide Sugar Metabolism III (SMP0435661)